One subsystem of MegaModel for ASV00839;seqs=17688;samples=366 from 1 members (ModelSEED/MicrobiomeNotebooks), a genome-scale metabolic model of an organism or community that the file does not name: 4 reactions and 7 genes.
The model file names no subsystems; reactions are grouped by the subsystem or pathway that their identifiers have in BiGG, VMH, KEGG or MetaCyc, so a group may be only a fragment of its pathway.

- ATP + L-glutamate + Ammonium → ADP + L-glutamine + proton + hydrogenphosphate in the cytosol. Glutamine Synthetase (EC 6.3.1.2), encoded by C811_RS06675 or C811_RS10970 or C811_RS08045.
- 2 L-glutamate + Nicotinamide adenine dinucleotide phosphate ⇌ 2-Oxoglutarate + L-glutamine + proton + Nicotinamide adenine dinucleotide phosphate - reduced in the cytosol. L-Glutamate:NADP+ oxidoreductase (transaminating) (EC 1.4.1.13), encoded by (C811_RS15605 or C811_RS06685) and unknown gene.
- L-glutamate + Water + Nicotinamide adenine dinucleotide phosphate ⇌ 2-Oxoglutarate + proton + Nicotinamide adenine dinucleotide phosphate - reduced + Ammonium in the cytosol. glutamate dehydrogenase (NADP) (EC 1.4.1.4), encoded by C811_RS06160.
- L-glutamate + proton → 4-Aminobutanoate + Carbon dioxide in the cytosol. Glutamate Decarboxylase (EC 4.1.1.15), encoded by C811_RS09045.

Subsystem: Glutamate metabolism